Fatty acid biosynthesis in Anaplasma marginale (strain Florida)
Subsystem of Path2Models BMID000000140954, a genome-scale metabolic model of Anaplasma marginale (strain Florida). It holds 41 reactions and 7 genes.
The model assigns no subsystems; reactions are grouped by the KEGG pathway of their KEGG reaction, so a group may be only a fragment of its pathway. Arrows are two-way because the pipeline did not curate directions.

1. Hexadecanoyl-[acyl-carrier protein]:malonyl-CoA C-acyltransferase(decarboxylating, oxoacyl- and enoyl-reducing) (MNXR1835_i), EC 1.3.1.9, 2.3.1.86
   H(+) + NADH(2-) + trans-Hexadec-2-enoyl-[acp] <-> NAD(+) + palmitoyl-[acyl-carrier protein]  (intracellular)
   Genes: AMF_RS05920 or fabI

2. R07762 (MNXR36453_i), EC 2.3.1.179, 2.3.1.199, 2.3.1.41
   CO(2) + 3-Oxostearoyl-[acp] + holo-[acyl-carrier protein] <-> carboxyacetyl-[acyl-carrier protein] + palmitoyl-[acyl-carrier protein]  (intracellular)
   Genes: fabF

3. Hexadecanoyl-[acyl-carrier protein:malonyl-CoA C-acyltransferase(decarboxylating, oxoacyl- and enoyl-reducing and thioester-hydrolysing) (MNXR1836_i), EC 1.3.1.10, 2.3.1.85
   H(+) + trans-Hexadec-2-enoyl-[acp] + NADPH <-> NADP(+) + palmitoyl-[acyl-carrier protein]  (intracellular)
   Genes: AMF_RS05920 or fabI

4. R07763 (MNXR192_i), EC 1.1.1.100
   H(+) + 3-Oxostearoyl-[acp] + NADPH <-> 3-Hydroxyoctadecanoyl-[acp] + NADP(+)  (intracellular)
   Genes: fabG

5. R07764 (MNXR148_i), EC 4.2.1.134
   H2O + (2E)-Octadecenoyl-[acp] <-> 3-Hydroxyoctadecanoyl-[acp]  (intracellular)
   Genes: fabZ

6. (3R)-3-Hydroxypalmitoyl-[acyl-carrier-protein]:NADP+ oxidoreductase (MNXR190_i), EC 1.1.1.100, 2.3.1.85, 2.3.1.86
   H(+) + 3-oxopalmitoyl-[acyl-carrier protein] + NADPH <-> (3R)-3-Hydroxypalmitoyl-[acyl-carrier protein] + NADP(+)  (intracellular)
   Genes: fabG

7. (3R)-3-Hydroxypalmitoyl-[acyl-carrier-protein] hydro-lyase (MNXR146_i), EC 2.3.1.85, 2.3.1.86, 4.2.1.59, 4.2.1.61
   H2O + trans-Hexadec-2-enoyl-[acp] <-> (3R)-3-Hydroxypalmitoyl-[acyl-carrier protein]  (intracellular)
   Genes: fabZ

8. (3R)-3-Hydroxytetradecanoyl-[acyl-carrier-protein]:NADP+ oxidoreductase (MNXR188_i), EC 1.1.1.100, 2.3.1.85, 2.3.1.86
   H(+) + 3-Oxotetradecanoyl-[acp] + NADPH <-> (3R)-3-Hydroxytetradecanoyl-[acyl-carrier protein] + NADP(+)  (intracellular)
   Genes: fabG

9. (3R)-3-Hydroxypalmitoyl-[acyl-carrier-protein] hydro-lyase (MNXR144_i), EC 2.3.1.85, 2.3.1.86, 4.2.1.59, 4.2.1.61
   H2O + trans-Tetradec-2-enoyl-[acp] <-> (3R)-3-Hydroxytetradecanoyl-[acyl-carrier protein]  (intracellular)
   Genes: fabZ

10. (3R)-3-Hydroxydodecanoyl-[acyl-carrier-protein]:NADP+ oxidoreductase (MNXR186_i), EC 1.1.1.100, 2.3.1.85, 2.3.1.86
   H(+) + 3-Oxododecanoyl-[acp] + NADPH <-> (R)-3-Hydroxydodecanoyl-[acp] + NADP(+)  (intracellular)
   Genes: fabG

11. (3R)-3-Hydroxybutanoyl-[acyl-carrier-protein] hydro-lyase (MNXR142_i), EC 2.3.1.85, 2.3.1.86, 4.2.1.58, 4.2.1.59, 4.2.1.60, 4.2.1.61
   H2O + trans-Dodec-2-enoyl-[acp] <-> (R)-3-Hydroxydodecanoyl-[acp]  (intracellular)
   Genes: fabZ

12. (3R)-3-Hydroxydecanoyl-[acyl-carrier-protein]:NADP+ oxidoreductase (MNXR185_i), EC 1.1.1.100, 2.3.1.85, 2.3.1.86
   H(+) + 3-Oxodecanoyl-[acp] + NADPH <-> (3R)-3-Hydroxydecanoyl-[acyl-carrier protein] + NADP(+)  (intracellular)
   Genes: fabG

13. (3R)-3-Hydroxybutanoyl-[acyl-carrier-protein] hydro-lyase (MNXR141_i), EC 2.3.1.85, 2.3.1.86, 4.2.1.58, 4.2.1.59, 4.2.1.60, 4.2.1.61
   H2O + trans-Dec-2-enoyl-[acp] <-> (3R)-3-Hydroxydecanoyl-[acyl-carrier protein]  (intracellular)
   Genes: fabZ

14. (3R)-3-Hydroxyoctanoyl-[acyl-carrier-protein]:NADP+ oxidoreductase (MNXR196_i), EC 1.1.1.100, 2.3.1.85, 2.3.1.86
   H(+) + 3-Oxooctanoyl-[acp] + NADPH <-> (3R)-3-Hydroxyoctanoyl-[acyl-carrier protein] + NADP(+)  (intracellular)
   Genes: fabG

15. (3R)-3-Hydroxybutanoyl-[acyl-carrier-protein] hydro-lyase (MNXR152_i), EC 2.3.1.85, 2.3.1.86, 4.2.1.58, 4.2.1.59, 4.2.1.61
   H2O + trans-Oct-2-enoyl-[acp] <-> (3R)-3-Hydroxyoctanoyl-[acyl-carrier protein]  (intracellular)
   Genes: fabZ

16. (3R)-3-Hydroxyhexanoyl-[acyl-carrier-protein]:NADP+ oxidoreductase (MNXR195_i), EC 1.1.1.100, 2.3.1.85, 2.3.1.86
   H(+) + 3-Oxohexanoyl-[acp] + NADPH <-> (R)-3-Hydroxyhexanoyl-[acp] + NADP(+)  (intracellular)
   Genes: fabG

17. (3R)-3-Hydroxybutanoyl-[acyl-carrier-protein] hydro-lyase (MNXR151_i), EC 2.3.1.85, 2.3.1.86, 4.2.1.58, 4.2.1.59
   H2O + trans-Hex-2-enoyl-[acp] <-> (R)-3-Hydroxyhexanoyl-[acp]  (intracellular)
   Genes: fabZ

18. (3R)-3-Hydroxybutanoyl-[acyl-carrier protein]:NADP+ oxidoreductase (MNXR15709_i), EC 1.1.1.100, 2.3.1.85, 2.3.1.86
   H(+) + acetoacetyl-[acyl-carrier protein] + NADPH <-> NADP(+) + (3R)-3-Hydroxybutanoyl-[acyl-carrier protein]  (intracellular)
   Genes: fabG

19. (3R)-3-Hydroxybutanoyl-[acyl-carrier-protein] hydro-lyase (MNXR7646_i), EC 4.2.1.58, 4.2.1.59
   H2O + But-2-enoyl-[acyl-carrier protein] <-> (3R)-3-Hydroxybutanoyl-[acyl-carrier protein]  (intracellular)
   Genes: fabZ

20. Tetradecanoyl-[acyl-carrier protein]:malonyl-CoA C-acyltransferase(decarboxylating, oxoacyl- and enoyl-reducing and thioester-hydrolysing) (MNXR1832_i), EC 1.3.1.10, 2.3.1.85
   H(+) + trans-Tetradec-2-enoyl-[acp] + NADPH <-> NADP(+) + myristoyl-[acyl-carrier protein]  (intracellular)
   Genes: AMF_RS05920 or fabI

21. Tetradecanoyl-[acyl-carrier protein]:malonyl-CoA C-acyltransferase(decarboxylating, oxoacyl- and enoyl-reducing) (MNXR1831_i), EC 1.3.1.9, 2.3.1.86
   H(+) + NADH(2-) + trans-Tetradec-2-enoyl-[acp] <-> myristoyl-[acyl-carrier protein] + NAD(+)  (intracellular)
   Genes: AMF_RS05920 or fabI

22. Tetradecanoyl-[acyl-carrier protein]:malonyl-[acyl-carrier-protein] C-acyltransferase (decarboxylating) (MNXR36129_i), EC 2.3.1.179, 2.3.1.180, 2.3.1.41, 2.3.1.85, 2.3.1.86
   CO(2) + 3-oxopalmitoyl-[acyl-carrier protein] + holo-[acyl-carrier protein] <-> carboxyacetyl-[acyl-carrier protein] + myristoyl-[acyl-carrier protein]  (intracellular)
   Genes: fabF

23. Acyl-[acyl-carrier-protein]:malonyl-[acyl-carrier-protein] C-acyltransferase (decarboxylating) (MNXR36022_i), EC 2.3.1.179, 2.3.1.180, 2.3.1.41, 2.3.1.85, 2.3.1.86
   acetyl-[acyl-carrier protein] + carboxyacetyl-[acyl-carrier protein] <-> acetoacetyl-[acyl-carrier protein] + CO(2) + holo-[acyl-carrier protein]  (intracellular)
   Genes: AMF_RS08270 or fabF

24. acetyl-CoA:[acyl-carrier-protein] S-acetyltransferase (MNXR35617_i), EC 2.3.1.179, 2.3.1.180, 2.3.1.38, 2.3.1.41, 2.3.1.85, 2.3.1.86
   CoA + acetyl-[acyl-carrier protein] <-> acetyl-CoA(4-) + holo-[acyl-carrier protein]  (intracellular)
   Genes: AMF_RS08270

25. dodecanoyl-[acyl-carrier-protein]:malonyl-[acyl-carrier-protein] C-acyltransferase (decarboxylating) (MNXR54913_i), EC 2.3.1.179, 2.3.1.180, 2.3.1.41, 2.3.1.85, 2.3.1.86
   CO(2) + 3-Oxotetradecanoyl-[acp] + holo-[acyl-carrier protein] <-> carboxyacetyl-[acyl-carrier protein] + a dodecanoyl-[acp]  (intracellular)
   Genes: fabF

26. Dodecanoyl-[acyl-carrier protein]:malonyl-CoA C-acyltransferase(decarboxylating, oxoacyl- and enoyl-reducing) (MNXR55308_i), EC 1.3.1.9, 2.3.1.86
   H(+) + NADH(2-) + trans-Dodec-2-enoyl-[acp] <-> a dodecanoyl-[acp] + NAD(+)  (intracellular)
   Genes: AMF_RS05920 or fabI

27. Dodecanoyl-[acyl-carrier protein]: malonyl-CoA C-acyltransferase(decarboxylating, oxoacyl- and enoyl-reducing and thioester-hydrolysing) (MNXR55309_i), EC 1.3.1.10, 2.3.1.85
   H(+) + trans-Dodec-2-enoyl-[acp] + NADPH <-> NADP(+) + a dodecanoyl-[acp]  (intracellular)
   Genes: AMF_RS05920 or fabI

28. Decanoyl-[acyl-carrier protein]:malonyl-CoA C-acyltransferase(decarboxylating, oxoacyl- and enoyl-reducing and thioester-hydrolysing) (MNXR1826_i), EC 1.3.1.10, 2.3.1.85
   H(+) + trans-Dec-2-enoyl-[acp] + NADPH <-> decanoyl-[acyl-carrier protein] + NADP(+)  (intracellular)
   Genes: AMF_RS05920 or fabI

29. Decanoyl-[acyl-carrier protein]:malonyl-CoA C-acyltransferase(decarboxylating, oxoacyl- and enoyl-reducing) (MNXR1825_i), EC 1.3.1.9, 2.3.1.86
   H(+) + NADH(2-) + trans-Dec-2-enoyl-[acp] <-> decanoyl-[acyl-carrier protein] + NAD(+)  (intracellular)
   Genes: AMF_RS05920 or fabI

30. Decanoyl-[acyl-carrier protein]:malonyl-[acyl-carrier-protein] C-acyltransferase (decarboxylating) (MNXR36128_i), EC 2.3.1.179, 2.3.1.180, 2.3.1.41, 2.3.1.85, 2.3.1.86
   CO(2) + 3-Oxododecanoyl-[acp] + holo-[acyl-carrier protein] <-> decanoyl-[acyl-carrier protein] + carboxyacetyl-[acyl-carrier protein]  (intracellular)
   Genes: fabF

31. Octanoyl-[acyl-carrier protein]:malonyl-[acyl-carrier-protein] C-acyltransferase (decarboxylating) (MNXR36127_i), EC 2.3.1.179, 2.3.1.180, 2.3.1.41, 2.3.1.85, 2.3.1.86
   CO(2) + 3-Oxodecanoyl-[acp] + holo-[acyl-carrier protein] <-> carboxyacetyl-[acyl-carrier protein] + octanoyl-[acyl-carrier protein]  (intracellular)
   Genes: fabF

32. hexanoyl-[acyl-carrier protein]:malonyl-[acyl-carrier-protein] C-acyltransferase (decarboxylating) (MNXR36126_i), EC 2.3.1.179, 2.3.1.180, 2.3.1.41, 2.3.1.85, 2.3.1.86
   CO(2) + 3-Oxooctanoyl-[acp] + holo-[acyl-carrier protein] <-> carboxyacetyl-[acyl-carrier protein] + Hexanoyl-[acp]  (intracellular)
   Genes: fabF

33. Hexanoyl-[acyl-carrier protein]:malonyl-CoA C-acyltransferase(decarboxylating, oxoacyl- and enoyl-reducing) (MNXR1845_i), EC 1.3.1.9, 2.3.1.86
   H(+) + NADH(2-) + trans-Hex-2-enoyl-[acp] <-> Hexanoyl-[acp] + NAD(+)  (intracellular)
   Genes: AMF_RS05920 or fabI

34. Hexanoyl-[acyl-carrier protein]:oxoacyl- and enoyl-reducing and thioester-hydrolysing) (MNXR1846_i), EC 1.3.1.10, 2.3.1.85
   H(+) + trans-Hex-2-enoyl-[acp] + NADPH <-> Hexanoyl-[acp] + NADP(+)  (intracellular)
   Genes: AMF_RS05920 or fabI

35. Octanoyl-[acyl-carrier protein]:malonyl-CoA C-acyltransferase(decarboxylating, oxoacyl- and enoyl-reducing and thioester-hydrolysing) (MNXR1848_i), EC 1.3.1.10, 2.3.1.85
   H(+) + trans-Oct-2-enoyl-[acp] + NADPH <-> NADP(+) + octanoyl-[acyl-carrier protein]  (intracellular)
   Genes: AMF_RS05920 or fabI

36. Butyryl-[acyl-carrier protein]:malonyl-CoA C-acyltransferase(decarboxylating, oxoacyl- and enoyl-reducing and thioester-hydrolysing) (MNXR1844_i), EC 1.3.1.10
   H(+) + But-2-enoyl-[acyl-carrier protein] + NADPH <-> Butyryl-[acp] + NADP(+)  (intracellular)
   Genes: AMF_RS05920 or fabI

37. Butyryl-[acyl-carrier protein]:malonyl-CoA C-acyltransferase(decarboxylating, oxoacyl- and enoyl-reducing) (MNXR1843_i), EC 1.3.1.9, 2.3.1.86
   H(+) + NADH(2-) + But-2-enoyl-[acyl-carrier protein] <-> Butyryl-[acp] + NAD(+)  (intracellular)
   Genes: AMF_RS05920 or fabI

38. butyryl-[acyl-carrier protein]:malonyl-[acyl-carrier-protein] C-acyltransferase (decarboxylating) (MNXR36125_i), EC 2.3.1.179, 2.3.1.180, 2.3.1.41, 2.3.1.85, 2.3.1.86
   CO(2) + 3-Oxohexanoyl-[acp] + holo-[acyl-carrier protein] <-> carboxyacetyl-[acyl-carrier protein] + Butyryl-[acp]  (intracellular)
   Genes: fabF

39. Malonyl-CoA:[acyl-carrier-protein] S-malonyltransferase (MNXR35619_i), EC 2.3.1.0, 2.3.1.39, 2.3.1.85, 2.3.1.86
   CoA + carboxyacetyl-[acyl-carrier protein] <-> malonyl-CoA(5-) + holo-[acyl-carrier protein]  (intracellular)
   Genes: fabD

40. Octanoyl-[acyl-carrier protein]:malonyl-CoA C-acyltransferase(decarboxylating, oxoacyl- and enoyl-reducing) (MNXR1847_i), EC 1.3.1.9, 2.3.1.86
   H(+) + NADH(2-) + trans-Oct-2-enoyl-[acp] <-> NAD(+) + octanoyl-[acyl-carrier protein]  (intracellular)
   Genes: AMF_RS05920 or fabI

41. R07765 (MNXR1839_i), EC 1.3.1.93
   H(+) + NADH(2-) + (2E)-Octadecenoyl-[acp] <-> Octadecanoyl-[acyl-carrier protein] + NAD(+)  (intracellular)
   Genes: fabI or AMF_RS05920

Genes: AMF_RS05920, fabI, fabZ, fabF, fabG, AMF_RS08270, fabD